# Microbial metabolism in diverse environments - Streptomyces davaonensis (part 1 of 3)
KEGG pathway sdv01120
Organism: Streptomyces davaonensis (Prokaryotes > Bacteria > Actinomycetota > Streptomyces)
Genes are placed on KEGG's reference pathway by orthology. The organism may not use every step.
Class: Pathway map

[Pentose phosphate pathway (Pentose phosphate cycle) (module M00004, complete in this genome)]
1) beta-D-Glucose 6-phosphate <=> D-Glucono-1,5-lactone 6-phosphate. beta-D-Glucose 6-phosphate + NADP+ <=> D-Glucono-1,5-lactone 6-phosphate + NADPH + H+ (R02736, EC 1.1.1.363, 1.1.1.49). Catalysed by glucose-6-phosphate 1-dehydrogenase: zwf1 (BN159_1808), zwf3 (BN159_6553). Alternatively: beta-D-Glucose 6-phosphate + NAD+ <=> D-Glucono-1,5-lactone 6-phosphate + NADH + H+ (R10907, EC 1.1.1.363). Catalysed by glucose-6-phosphate 1-dehydrogenase: zwf1, zwf3.
2) D-Glucono-1,5-lactone 6-phosphate <=> 6-Phospho-D-gluconate. D-Glucono-1,5-lactone 6-phosphate + H2O <=> 6-Phospho-D-gluconate (R02035, EC 3.1.1.31). Catalysed by 6-phosphogluconolactonase: pgl (BN159_6551); 6-phosphogluconolactonase: BN159_1111.
3) 6-Phospho-D-gluconate <=> D-Ribulose 5-phosphate. 6-Phospho-D-gluconate + NADP+ <=> D-Ribulose 5-phosphate + CO2 + NADPH + H+ (R01528, EC 1.1.1.44). Catalysed by 6-phosphogluconate dehydrogenase: yqjI (BN159_1477), yqeC1 (BN159_1811), yqeC3 (BN159_4523). Alternatively: 6-Phospho-D-gluconate + NAD+ <=> D-Ribulose 5-phosphate + CO2 + NADH + H+ (R10221, EC 1.1.1.343). Catalysed by 6-phosphogluconate dehydrogenase: yqjI, yqeC1, yqeC3.
4) D-Ribulose 5-phosphate <=> D-Xylulose 5-phosphate (R01529, EC 5.1.3.1). Catalysed by ribulose-phosphate 3-epimerase: rpe (BN159_7119).
5) From the product of step 3: D-Ribulose 5-phosphate <=> D-Ribose 5-phosphate. D-Ribose 5-phosphate <=> D-Ribulose 5-phosphate (R01056, EC 5.3.1.6). Catalysed by ribose 5-phosphate isomerase B: rpiB (BN159_5664), BN159_7567.
6) D-Ribose 5-phosphate + D-Xylulose 5-phosphate <=> Sedoheptulose 7-phosphate + D-Glyceraldehyde 3-phosphate. Sedoheptulose 7-phosphate + D-Glyceraldehyde 3-phosphate <=> D-Ribose 5-phosphate + D-Xylulose 5-phosphate (R01641, EC 2.2.1.1). Catalysed by transketolase: tkt1 (BN159_1806), BN159_1925, tkt3 (BN159_6555).
7) Sedoheptulose 7-phosphate + D-Glyceraldehyde 3-phosphate <=> D-Erythrose 4-phosphate + D-Fructose 6-phosphate (R08575, EC 2.2.1.2). Catalysed by transaldolase: tal1 (BN159_1807), tal2 (BN159_6554).
8) D-Erythrose 4-phosphate + D-Xylulose 5-phosphate <=> D-Fructose 6-phosphate + D-Glyceraldehyde 3-phosphate. D-Fructose 6-phosphate + D-Glyceraldehyde 3-phosphate <=> D-Erythrose 4-phosphate + D-Xylulose 5-phosphate (R01067, EC 2.2.1.1). Catalysed by transketolase: tkt1, BN159_1925, tkt3.
9) D-Fructose 6-phosphate <=> alpha-D-Glucose 6-phosphate. alpha-D-Glucose 6-phosphate <=> D-Fructose 6-phosphate (R13199, EC 5.3.1.9). Catalysed by glucose-6-phosphate isomerase: pgi1 (BN159_1810), pgi2 (BN159_6541).
10) alpha-D-Glucose 6-phosphate <=> beta-D-Glucose 6-phosphate (R02739, EC 5.3.1.9). Catalysed by glucose-6-phosphate isomerase: pgi1, pgi2.

[Ectoine biosynthesis, aspartate => ectoine (module M00033, complete in this genome)]
1) L-Aspartate <=> 4-Phospho-L-aspartate. ATP + L-Aspartate <=> ADP + 4-Phospho-L-aspartate (R00480, EC 2.7.2.4). Catalysed by aspartate kinase: ask (BN159_4176).
2) 4-Phospho-L-aspartate <=> L-Aspartate 4-semialdehyde. L-Aspartate 4-semialdehyde + Orthophosphate + NADP+ <=> 4-Phospho-L-aspartate + NADPH + H+ (R02291, EC 1.2.1.11). Catalysed by aspartate-semialdehyde dehydrogenase: asd1 (BN159_4175), asd3 (BN159_5639).
3) L-Aspartate 4-semialdehyde <=> L-2,4-Diaminobutanoate. L-Glutamate + L-Aspartate 4-semialdehyde <=> 2-Oxoglutarate + L-2,4-Diaminobutanoate (R06977, EC 2.6.1.76). Catalysed by diaminobutyrate-2-oxoglutarate transaminase: rhbA (BN159_2649), ectB (BN159_6650).
4) L-2,4-Diaminobutanoate <=> N(gamma)-Acetyldiaminobutyrate. L-2,4-Diaminobutanoate + Acetyl-CoA <=> N(gamma)-Acetyldiaminobutyrate + CoA (R06978, EC 2.3.1.178). Catalysed by L-2,4-diaminobutyric acid acetyltransferase: ectA (BN159_6651).
5) N(gamma)-Acetyldiaminobutyrate <=> Ectoine. N(gamma)-Acetyldiaminobutyrate <=> H2O + Ectoine (R06979, EC 4.2.1.108). Catalysed by L-ectoine synthase: ectC (BN159_6649).

[Assimilatory sulfate reduction, sulfate => H2S (module M00176, complete in this genome)]
1) Sulfate <=> Adenylyl sulfate. ATP + Sulfate <=> Diphosphate + Adenylyl sulfate (R00529, EC 2.7.7.4). Catalysed by sulfate adenylyltransferase subunit 1: cysNC1 (BN159_2228), cysNC3 (BN159_2446), cysNC5 (BN159_5913); sulfate adenylyltransferase subunit 2: mmcV1 (BN159_2227), mmcV3 (BN159_2445), mmcV5 (BN159_5914).
2) Adenylyl sulfate <=> 3'-Phosphoadenylyl sulfate. ATP + Adenylyl sulfate <=> ADP + 3'-Phosphoadenylyl sulfate (R00509, EC 2.7.1.25). Catalysed by adenylylsulfate kinase: BN159_0765, BN159_2226, cysC2 (BN159_2444), BN159_5915.
3) 3'-Phosphoadenylyl sulfate <=> Sulfite. Thioredoxin + 3'-Phosphoadenylyl sulfate <=> Thioredoxin disulfide + Sulfite + Adenosine 3',5'-bisphosphate (R02021, EC 1.8.4.8). Catalysed by phosphoadenosine phosphosulfate reductase: cysH (BN159_2225).
4) Sulfite <=> Hydrogen sulfide. Hydrogen sulfide + 3 NADP+ + 3 H2O <=> Sulfite + 3 NADPH + 3 H+ (R00858, EC 1.8.1.2). Catalysed by sulfite reductase (NADPH) flavoprotein alpha-component: BN159_0576; anaerobic sulfite reductase subunit B: asrB (BN159_8139). Alternatively: Hydrogen sulfide + 6 Oxidized ferredoxin + 3 H2O <=> Sulfite + 6 Reduced ferredoxin + 6 H+ (R00859, EC 1.8.7.1). Catalysed by sulfite reductase (ferredoxin): sir (BN159_2223).

[Dissimilatory nitrate reduction, nitrate => ammonia (module M00530, complete in this genome)]
1) Nitrate <=> Nitrite. Nitrite + Acceptor + H2O <=> Nitrate + Reduced acceptor (R00798, EC 1.7.99.-). Catalysed by assimilatory nitrate reductase electron transfer subunit: BN159_5840; nitrate reductase / nitrite oxidoreductase, alpha subunit: narG (BN159_1900); nitrate reductase / nitrite oxidoreductase, beta subunit: narH (BN159_1901); assimilatory nitrate reductase catalytic subunit: nasC (BN159_5852); nitrate reductase gamma subunit: narX (BN159_1903). Alternatively: Nitrate + Hydroquinone <=> Nitrite + Quinone + H2O (R09497, EC 1.7.5.1). Catalysed by nitrate reductase / nitrite oxidoreductase, alpha subunit: narG; nitrate reductase / nitrite oxidoreductase, beta subunit: narH; nitrate reductase gamma subunit: narX.
2) Nitrite <=> Ammonia. Ammonia + 3 NAD+ + 2 H2O <=> Nitrite + 3 NADH + 3 H+ (R00787, EC 1.7.1.15). Catalysed by nitrite reductase (NADH) large subunit: nasB (BN159_5839); nitrite reductase (NADH) small subunit: BN159_5838.

[Phosphate acetyltransferase-acetate kinase pathway, acetyl-CoA => acetate (module M00579, complete in this genome)]
1) Acetyl-CoA <=> Acetyl phosphate. Acetyl-CoA + Orthophosphate <=> CoA + Acetyl phosphate (R00230, EC 2.3.1.8). Catalysed by phosphate acetyltransferase: pta (BN159_2985).
2) Acetyl phosphate <=> Acetate. ATP + Acetate <=> ADP + Acetyl phosphate (R00315, EC 2.7.2.1). Catalysed by acetate kinase: ackA (BN159_2986).

[CAM (Crassulacean acid metabolism), dark (module M00168, complete in this genome)]
1) Phosphoenolpyruvate + CO2 <=> Oxaloacetate. Orthophosphate + Oxaloacetate <=> H2O + Phosphoenolpyruvate + CO2 (R00345, EC 4.1.1.31). Catalysed by phosphoenolpyruvate carboxylase: ppc (BN159_5146).
2) Oxaloacetate <=> (S)-Malate. (S)-Malate + NAD+ <=> Oxaloacetate + NADH + H+ (R00342, EC 1.1.1.37). Catalysed by malate dehydrogenase: mdh (BN159_3592).

[Reductive citrate cycle (Arnon-Buchanan cycle) (module M00173, partly present)]
1) Acetyl-CoA <=> Pyruvate. 2 Reduced ferredoxin + Acetyl-CoA + CO2 + 2 H+ <=> 2 Oxidized ferredoxin + Pyruvate + CoA (R01196, EC 1.2.7.11). Catalysed by 2-oxoglutarate/2-oxoacid ferredoxin oxidoreductase subunit alpha: korA (BN159_2472), BN159_3778; 2-oxoglutarate/2-oxoacid ferredoxin oxidoreductase subunit beta: korB (BN159_2473), BN159_3779.
2) Pyruvate <=> Phosphoenolpyruvate. ATP + Pyruvate + Orthophosphate <=> AMP + Phosphoenolpyruvate + Diphosphate (R00206, EC 2.7.9.1). Catalysed by pyruvate, orthophosphate dikinase: ppdK1 (BN159_5828), ppdK3 (BN159_8147).
3) Phosphoenolpyruvate <=> Oxaloacetate. Reaction R00345 (ppc), as in step 1 of module M00168.
  Alternative to steps 2-3: Pyruvate <=> Oxaloacetate. ATP + Pyruvate + HCO3- <=> ADP + Orthophosphate + Oxaloacetate (R00344, EC 6.4.1.1). Catalysed by pyruvate carboxylase: BN159_1227.
4) Oxaloacetate <=> (S)-Malate. Reaction R00342 (mdh), as in step 2 of module M00168.
5) (S)-Malate <=> Fumarate. (S)-Malate <=> Fumarate + H2O (R01082, EC 4.2.1.2). Catalysed by fumarate hydratase, class I: fumB (BN159_3350); fumarate hydratase, class II: fumC (BN159_3354).
6) Fumarate <=> Succinate. Quinone + Succinate <=> Hydroquinone + Fumarate (R02164, EC 1.3.5.1). Catalysed by succinate dehydrogenase flavoprotein subunit: BN159_1393, BN159_3303; succinate dehydrogenase iron-sulfur subunit: BN159_1392, BN159_3304, BN159_3548; succinate dehydrogenase cytochrome b subunit: BN159_1394, BN159_3544; succinate dehydrogenase membrane anchor subunit: BN159_3545.
7) Succinate <=> Succinyl-CoA. ATP + Succinate + CoA <=> ADP + Orthophosphate + Succinyl-CoA (R00405, EC 6.2.1.5). Catalysed by succinyl-CoA synthetase alpha subunit: sucD1 (BN159_1844), sucD3 (BN159_3605); succinyl-CoA synthetase beta subunit: sucC2 (BN159_1845), sucC1 (BN159_3606).
8) Succinyl-CoA <=> 2-Oxoglutarate. 2 Reduced ferredoxin + Succinyl-CoA + CO2 + 2 H+ <=> 2 Oxidized ferredoxin + 2-Oxoglutarate + CoA (R01197, EC 1.2.7.11, 1.2.7.3). Catalysed by 2-oxoglutarate/2-oxoacid ferredoxin oxidoreductase subunit alpha: korA, BN159_3778; 2-oxoglutarate/2-oxoacid ferredoxin oxidoreductase subunit beta: korB, BN159_3779.
9) 2-Oxoglutarate <=> Isocitrate. Isocitrate + NADP+ <=> 2-Oxoglutarate + CO2 + NADPH + H+ (R00267, EC 1.1.1.42). Catalysed by isocitrate dehydrogenase: icd (BN159_1504).
10) Isocitrate <=> cis-Aconitate. Isocitrate <=> cis-Aconitate + H2O (R01900, EC 4.2.1.3). Catalysed by aconitate hydratase: acnA (BN159_2431).
11) cis-Aconitate <=> Citrate. Citrate <=> cis-Aconitate + H2O (R01325, EC 4.2.1.3). Catalysed by aconitate hydratase: acnA.
12) Citrate <=> (3S)-Citryl-CoA. Reaction R01322. No gene is listed for this step.
13) (3S)-Citryl-CoA <=> Oxaloacetate + Acetyl-CoA. Reaction R00354. No gene is listed for this step.

[Reductive pentose phosphate cycle (Calvin cycle) (module M00165, partly present)]
1) CO2 + D-Ribulose 1,5-bisphosphate <=> 3-Phospho-D-glycerate. Reaction R00024. No gene is listed for this step.
2) 3-Phospho-D-glycerate <=> 3-Phospho-D-glyceroyl phosphate. ATP + 3-Phospho-D-glycerate <=> ADP + 3-Phospho-D-glyceroyl phosphate (R01512, EC 2.7.2.3). Catalysed by phosphoglycerate kinase: pgk (BN159_6536).
3) 3-Phospho-D-glyceroyl phosphate <=> D-Glyceraldehyde 3-phosphate. D-Glyceraldehyde 3-phosphate + Orthophosphate + NAD+ <=> 3-Phospho-D-glyceroyl phosphate + NADH + H+ (R01061, EC 1.2.1.12). Catalysed by glyceraldehyde 3-phosphate dehydrogenase (phosphorylating): BN159_0763, gap (BN159_6535).
4) D-Glyceraldehyde 3-phosphate <=> Glycerone phosphate (R01015, EC 5.3.1.1). Catalysed by triosephosphate isomerase (TIM): tpiA (BN159_6537).
5) D-Glyceraldehyde 3-phosphate + Glycerone phosphate <=> D-Fructose 1,6-bisphosphate. D-Fructose 1,6-bisphosphate <=> Glycerone phosphate + D-Glyceraldehyde 3-phosphate (R01068, EC 4.1.2.13). Catalysed by fructose-bisphosphate aldolase, class II: fba (BN159_4214), BN159_7889.
6) D-Fructose 1,6-bisphosphate <=> D-Fructose 6-phosphate. D-Fructose 1,6-bisphosphate + H2O <=> D-Fructose 6-phosphate + Orthophosphate (R00762, EC 3.1.3.11). Catalysed by fructose-1,6-bisphosphatase II: glpX (BN159_3347).
7) D-Fructose 6-phosphate + D-Glyceraldehyde 3-phosphate <=> D-Erythrose 4-phosphate + D-Xylulose 5-phosphate. Reaction R01067 (tkt1, BN159_1925, tkt3), as in step 8 of module M00004.
8) D-Erythrose 4-phosphate + Glycerone phosphate <=> Sedoheptulose 1,7-bisphosphate. Sedoheptulose 1,7-bisphosphate <=> Glycerone phosphate + D-Erythrose 4-phosphate (R01829, EC 4.1.2.13). Catalysed by fructose-bisphosphate aldolase, class II: fba, BN159_7889.
9) From the product of step 7: D-Erythrose 4-phosphate + D-Fructose 6-phosphate <=> Sedoheptulose 7-phosphate + D-Glyceraldehyde 3-phosphate. Reaction R08575 (tal1, tal2), as in step 7 of module M00004.
10) From the product of step 8: Sedoheptulose 1,7-bisphosphate <=> Sedoheptulose 7-phosphate. Reaction R01845. No gene is listed for this step.
11) Sedoheptulose 7-phosphate + D-Glyceraldehyde 3-phosphate <=> D-Ribose 5-phosphate + D-Xylulose 5-phosphate. Reaction R01641 (tkt1, BN159_1925, tkt3), as in step 6 of module M00004.
12) D-Ribose 5-phosphate <=> D-Ribulose 5-phosphate. Reaction R01056 (rpiB, BN159_7567), as in step 5 of module M00004.
13) From the product of step 11: D-Xylulose 5-phosphate <=> D-Ribulose 5-phosphate. Reaction R01529 (rpe), as in step 4 of module M00004.
14) D-Ribulose 5-phosphate <=> D-Ribulose 1,5-bisphosphate. Reaction R01523. No gene is listed for this step.

[Lysine degradation, bacteria, L-lysine => glutarate => succinate/acetyl-CoA (module M00957, partly present)]
1) L-Lysine <=> 5-Aminopentanamide. L-Lysine + Oxygen <=> 5-Aminopentanamide + CO2 + H2O (R00449, EC 1.13.12.2). Catalysed by lysine 2-monooxygenase: BN159_7134.
2) 5-Aminopentanamide <=> 5-Aminopentanoate. 5-Aminopentanamide + H2O <=> 5-Aminopentanoate + Ammonia (R02273, EC 3.5.1.30). Catalysed by 5-aminopentanamidase: BN159_7133.
3) 5-Aminopentanoate <=> 5-Oxopentanoate. 5-Aminopentanoate + 2-Oxoglutarate <=> 5-Oxopentanoate + L-Glutamate (R02274, EC 2.6.1.48). Catalysed by 4-aminobutyrate aminotransferase / (S)-3-amino-2-methylpropionate transaminase / 5-aminovalerate transaminase: gabT (BN159_2751).
4) 5-Oxopentanoate <=> Glutarate. 5-Oxopentanoate + NAD+ + H2O <=> Glutarate + NADH + H+ (R02401, EC 1.2.1.20). Catalysed by succinate-semialdehyde dehydrogenase / glutarate-semialdehyde dehydrogenase: gabD2 (BN159_3637), gabD1 (BN159_7381).
5) Glutarate + 2-Oxoglutarate <=> (S)-2-Hydroxyglutarate + Succinate. Reaction R12216. No gene is listed for this step.
6) (S)-2-Hydroxyglutarate <=> 2-Oxoglutarate. (S)-2-Hydroxyglutarate + Quinone <=> 2-Oxoglutarate + Hydroquinone (R12217, EC 1.1.5.13). Catalysed by (S)-2-hydroxyglutarate dehydrogenase: BN159_4735.
7) From the product of step 4: Glutarate <=> Glutaryl-CoA. Reaction R13035. No gene is listed for this step.
8) Glutaryl-CoA <=> Crotonoyl-CoA. Glutaryl-CoA + Electron-transferring flavoprotein <=> Crotonoyl-CoA + Reduced electron-transferring flavoprotein + CO2 (R02488, EC 1.3.8.6). Catalysed by glutaryl-CoA dehydrogenase: BN159_6806.
9) Crotonoyl-CoA <=> (S)-3-Hydroxybutanoyl-CoA. (S)-3-Hydroxybutanoyl-CoA <=> Crotonoyl-CoA + H2O (R03026, EC 4.2.1.17). Catalysed by enoyl-CoA hydratase: BN159_1500, BN159_2949, BN159_4951, echA13 (BN159_6438), echA19 (BN159_8180); 3-hydroxyacyl-CoA dehydrogenase / enoyl-CoA hydratase / 3-hydroxybutyryl-CoA epimerase: BN159_1689.
10) (S)-3-Hydroxybutanoyl-CoA <=> Acetoacetyl-CoA. (S)-3-Hydroxybutanoyl-CoA + NAD+ <=> Acetoacetyl-CoA + NADH + H+ (R01975, EC 1.1.1.35). Catalysed by 3-hydroxyacyl-CoA dehydrogenase / enoyl-CoA hydratase / 3-hydroxybutyryl-CoA epimerase: BN159_1689.
11) Acetoacetyl-CoA <=> Acetyl-CoA. 2 Acetyl-CoA <=> CoA + Acetoacetyl-CoA (R00238, EC 2.3.1.16, 2.3.1.9). Catalysed by acetyl-CoA C-acetyltransferase: thlA1 (BN159_1372), fadA1 (BN159_1690), BN159_3016, thlA3 (BN159_5199), phaA (BN159_6032), pcaF3 (BN159_6433), BN159_8183; acetyl-CoA acyltransferase: phaA (BN159_6032), pcaF3 (BN159_6433), paaJ3 (BN159_2394), fadA3 (BN159_7272).

[Phenylacetate degradation, phenylaxetate => acetyl-CoA/succinyl-CoA (module M00878, partly present)]
1) Phenylacetic acid <=> Phenylacetyl-CoA. ATP + Phenylacetic acid + CoA <=> AMP + Diphosphate + Phenylacetyl-CoA (R02539, EC 6.2.1.30). Catalysed by phenylacetate-CoA ligase: paaK (BN159_7589).
2) Phenylacetyl-CoA <=> 2-(1,2-Epoxy-1,2-dihydrophenyl)acetyl-CoA. Phenylacetyl-CoA + Oxygen + NADPH + H+ <=> 2-(1,2-Epoxy-1,2-dihydrophenyl)acetyl-CoA + H2O + NADP+ (R09838, EC 1.14.13.149). Catalysed by ring-1,2-phenylacetyl-CoA epoxidase subunit PaaA: paaA (BN159_7591); ring-1,2-phenylacetyl-CoA epoxidase subunit PaaB: BN159_7592; ring-1,2-phenylacetyl-CoA epoxidase subunit PaaC: BN159_7593; ring-1,2-phenylacetyl-CoA epoxidase subunit PaaD: paaD (BN159_7594); ring-1,2-phenylacetyl-CoA epoxidase subunit PaaE: BN159_7595.
3) 2-(1,2-Epoxy-1,2-dihydrophenyl)acetyl-CoA <=> 2-Oxepin-2(3H)-ylideneacetyl-CoA (R09837, EC 5.3.3.18). Catalysed by 2-(1,2-epoxy-1,2-dihydrophenyl)acetyl-CoA isomerase: BN159_3266, echA11 (BN159_4987).
4) 2-Oxepin-2(3H)-ylideneacetyl-CoA <=> 3-Oxo-5,6-dehydrosuberyl-CoA semialdehyde. Reaction R09836. No gene is listed for this step.
5) 3-Oxo-5,6-dehydrosuberyl-CoA semialdehyde <=> 3-Oxo-5,6-dehydrosuberyl-CoA. Reaction R09820. No gene is listed for this step.
6) 3-Oxo-5,6-dehydrosuberyl-CoA <=> 5-Carboxy-2-pentenoyl-CoA. 3-Oxo-5,6-dehydrosuberyl-CoA + CoA <=> 5-Carboxy-2-pentenoyl-CoA + Acetyl-CoA (R09839, EC 2.3.1.223). Catalysed by 2-(1,2-epoxy-1,2-dihydrophenyl)acetyl-CoA isomerase: BN159_3266, echA11.
7) 5-Carboxy-2-pentenoyl-CoA <=> (3S)-3-Hydroxyadipyl-CoA. 5-Carboxy-2-pentenoyl-CoA + H2O <=> (3S)-3-Hydroxyadipyl-CoA (R06942, EC 4.2.1.17). Catalysed by enoyl-CoA hydratase: BN159_1500, BN159_2949, BN159_4951, echA13, echA19; 3-hydroxyacyl-CoA dehydrogenase / enoyl-CoA hydratase / 3-hydroxybutyryl-CoA epimerase: BN159_1689.
8) (3S)-3-Hydroxyadipyl-CoA <=> 3-Oxoadipyl-CoA. (3S)-3-Hydroxyadipyl-CoA + NAD+ <=> 3-Oxoadipyl-CoA + NADH + H+ (R06941, EC 1.1.1.157, 1.1.1.35). Catalysed by 3-hydroxybutyryl-CoA dehydrogenase: fadB2 (BN159_0719), BN159_1950, hbd (BN159_3030), paaH (BN159_4411), fadB2 (BN159_6992); 3-hydroxyacyl-CoA dehydrogenase / enoyl-CoA hydratase / 3-hydroxybutyryl-CoA epimerase: BN159_1689.
9) 3-Oxoadipyl-CoA <=> Succinyl-CoA. Succinyl-CoA + Acetyl-CoA <=> CoA + 3-Oxoadipyl-CoA (R00829, EC 2.3.1.16). Catalysed by acetyl-CoA acyltransferase: phaA, pcaF3, paaJ3, fadA3.

[F420 biosynthesis, archaea (module M00378, partly present)]
1) 5-Amino-6-(1-D-ribitylamino)uracil <=> 5-Amino-5-(4-hydroxybenzyl)-6-(D-ribitylimino)-5,6-dihydrouracil. 5-Amino-6-(1-D-ribitylamino)uracil + L-Tyrosine + S-Adenosyl-L-methionine <=> 5-Amino-5-(4-hydroxybenzyl)-6-(D-ribitylimino)-5,6-dihydrouracil + Iminoglycine + L-Methionine + 5'-Deoxyadenosine (R12161, EC 2.5.1.147). Catalysed by FO synthase: fbiC (BN159_5026).
2) 5-Amino-5-(4-hydroxybenzyl)-6-(D-ribitylimino)-5,6-dihydrouracil <=> 7,8-Didemethyl-8-hydroxy-5-deazariboflavin. 5-Amino-5-(4-hydroxybenzyl)-6-(D-ribitylimino)-5,6-dihydrouracil + S-Adenosyl-L-methionine <=> 7,8-Didemethyl-8-hydroxy-5-deazariboflavin + Ammonia + L-Methionine + 5'-Deoxyadenosine (R12162, EC 4.3.1.32). Catalysed by FO synthase: fbiC.
3) New starting compound: (2S)-2-Phospholactate <=> (2S)-Lactyl-2-diphospho-5'-guanosine. (2S)-2-Phospholactate + GTP <=> (2S)-Lactyl-2-diphospho-5'-guanosine + Diphosphate (R09397, EC 2.7.7.68). Catalysed by 2-phospho-L-lactate/phosphoenolpyruvate guanylyltransferase: cofC (BN159_2839).
4) (2S)-Lactyl-2-diphospho-5'-guanosine + 7,8-Didemethyl-8-hydroxy-5-deazariboflavin <=> Coenzyme F420-0. 7,8-Didemethyl-8-hydroxy-5-deazariboflavin + (2S)-Lactyl-2-diphospho-5'-guanosine <=> Coenzyme F420-0 + GMP (R09398, EC 2.7.8.28). Catalysed by LPPG:FO 2-phospho-L-lactate transferase: cofD (BN159_5256).
5) Coenzyme F420-0 <=> Coenzyme F420-1. Coenzyme F420-0 + GTP + L-Glutamate <=> Coenzyme F420-1 + GDP + Orthophosphate (R09399, EC 6.3.2.31). Catalysed by dehydro coenzyme F420 reductase / coenzyme F420-0:L-glutamate ligase / coenzyme F420-1:gamma-L-glutamate ligase: cofE (BN159_5255).
6) Coenzyme F420-1 <=> Coenzyme F420. Coenzyme F420-1 + GTP + L-Glutamate <=> Coenzyme F420 + GDP + Orthophosphate (R09400, EC 6.3.2.34). Catalysed by dehydro coenzyme F420 reductase / coenzyme F420-0:L-glutamate ligase / coenzyme F420-1:gamma-L-glutamate ligase: cofE.

[Trans-cinnamate degradation, trans-cinnamate => acetyl-CoA (module M00545, partly present)]
1) trans-Cinnamate <=> cis-3-(3-Carboxyethenyl)-3,5-cyclohexadiene-1,2-diol. trans-Cinnamate + Oxygen + NADH + H+ <=> cis-3-(3-Carboxyethenyl)-3,5-cyclohexadiene-1,2-diol + NAD+ (R06783, EC 1.14.12.19). Catalysed by 3-phenylpropionate/trans-cinnamate dioxygenase ferredoxin reductase component: BN159_5856, fprE (BN159_6333); 3-phenylpropionate/trans-cinnamate dioxygenase ferredoxin component: BN159_6567, nirD (BN159_7394).
2) cis-3-(3-Carboxyethenyl)-3,5-cyclohexadiene-1,2-diol <=> trans-2,3-Dihydroxycinnamate. Reaction R06785. No gene is listed for this step.
3) From the substrate of step 1: trans-Cinnamate => trans-3-Hydroxycinnamate. Reaction R06781. No gene is listed for this step.
4) trans-3-Hydroxycinnamate <=> trans-2,3-Dihydroxycinnamate. trans-3-Hydroxycinnamate + Oxygen + NADH + H+ <=> trans-2,3-Dihydroxycinnamate + H2O + NAD+ (R06787, EC 1.14.13.127). Catalysed by 3-(3-hydroxy-phenyl)propionate hydroxylase: BN159_1386, BN159_1743, BN159_2675, BN159_8213.
5) trans-2,3-Dihydroxycinnamate <=> 2-Hydroxy-6-ketononatrienedioate. Reaction R06788. No gene is listed for this step.
6) 2-Hydroxy-6-ketononatrienedioate <=> 2-Hydroxy-2,4-pentadienoate. 2-Hydroxy-6-ketononatrienedioate + H2O <=> 2-Hydroxy-2,4-pentadienoate + Fumarate (R06789, EC 3.7.1.14). Catalysed by 2-hydroxy-6-oxonona-2,4-dienedioate hydrolase: mhpC (BN159_1384).
7) 2-Hydroxy-2,4-pentadienoate <=> 4-Hydroxy-2-oxopentanoate. 2-Hydroxy-2,4-pentadienoate + H2O <=> 4-Hydroxy-2-oxopentanoate (R02601, EC 4.2.1.80). Catalysed by 2-keto-4-pentenoate hydratase: mhpD (BN159_1390).
8) 4-Hydroxy-2-oxopentanoate <=> Acetaldehyde. Acetaldehyde + Pyruvate <=> 4-Hydroxy-2-oxopentanoate (R00750, EC 4.1.3.39). Catalysed by 4-hydroxy 2-oxovalerate aldolase: BN159_1388, BN159_4098.
9) Acetaldehyde <=> Acetyl-CoA. Acetaldehyde + CoA + NAD+ <=> Acetyl-CoA + NADH + H+ (R00228, EC 1.2.1.10). Catalysed by acetaldehyde dehydrogenase: BN159_1389.

[Xylene degradation, xylene => methylbenzoate (module M00537, partly present)]
1) p-Xylene <=> 4-Methylbenzyl alcohol. Reaction R05288. No gene is listed for this step.
2) 4-Methylbenzyl alcohol <=> p-Tolualdehyde. 4-Methylbenzyl alcohol + NAD+ <=> p-Tolualdehyde + NADH + H+ (R05282, EC 1.1.1.90). Catalysed by aryl-alcohol dehydrogenase: xylB1 (BN159_1092).
3) p-Tolualdehyde <=> Toluate. p-Tolualdehyde + NADP+ + H2O <=> Toluate + NADPH + H+ (R05289, EC 1.2.1.28). Catalysed by benzaldehyde dehydrogenase (NAD): xylC (BN159_1191).
4) New starting compound: o-Xylene <=> 2-Methylbenzyl alcohol. Reaction R05442. No gene is listed for this step.
5) 2-Methylbenzyl alcohol <=> 2-Methylbenzaldehyde. 2-Methylbenzyl alcohol + NAD+ <=> 2-Methylbenzaldehyde + NADH + H+ (R05348, EC 1.1.1.90). Catalysed by aryl-alcohol dehydrogenase: xylB1.
6) 2-Methylbenzaldehyde <=> o-Toluate. 2-Methylbenzaldehyde + NADP+ + H2O <=> o-Toluate + NADPH + H+ (R05663, EC 1.2.1.28). Catalysed by benzaldehyde dehydrogenase (NAD): xylC.
7) New starting compound: m-Xylene <=> 3-Methylbenzyl alcohol. Reaction R05443. No gene is listed for this step.
8) 3-Methylbenzyl alcohol <=> 3-Methylbenzaldehyde. 3-Methylbenzyl alcohol + NAD+ <=> 3-Methylbenzaldehyde + NADH + H+ (R05347, EC 1.1.1.90). Catalysed by aryl-alcohol dehydrogenase: xylB1.
9) 3-Methylbenzaldehyde <=> m-Methylbenzoate. 3-Methylbenzaldehyde + NADP+ + H2O <=> m-Methylbenzoate + NADPH + H+ (R05664, EC 1.2.1.28). Catalysed by benzaldehyde dehydrogenase (NAD): xylC.

[Semi-phosphorylative Entner-Doudoroff pathway, gluconate => glycerate-3P (module M00308, partly present)]
1) D-Gluconic acid <=> 2-Dehydro-3-deoxy-D-gluconate. Reaction R01538. No gene is listed for this step.
2) 2-Dehydro-3-deoxy-D-gluconate <=> 2-Dehydro-3-deoxy-6-phospho-D-gluconate. ATP + 2-Dehydro-3-deoxy-D-gluconate <=> ADP + 2-Dehydro-3-deoxy-6-phospho-D-gluconate (R01541, EC 2.7.1.45). Catalysed by 2-dehydro-3-deoxygluconokinase: BN159_1633, BN159_3406.
3) 2-Dehydro-3-deoxy-6-phospho-D-gluconate <=> D-Glyceraldehyde 3-phosphate + Pyruvate (R05605, EC 4.1.2.14). Catalysed by 2-dehydro-3-deoxyphosphogluconate aldolase / (4S)-4-hydroxy-2-oxoglutarate aldolase: eda (BN159_6100).
4) D-Glyceraldehyde 3-phosphate <=> 3-Phospho-D-glyceroyl phosphate. Reaction R01061 (BN159_0763, gap), as in step 3 of module M00165.
5) 3-Phospho-D-glyceroyl phosphate <=> 3-Phospho-D-glycerate. Reaction R01512 (pgk), as in step 2 of module M00165.

[Toluene degradation, toluene => benzoate (module M00538, partly present)]
1) Toluene <=> Benzyl alcohol. Reaction R02550. No gene is listed for this step.
2) Benzyl alcohol <=> Benzaldehyde. Benzyl alcohol + NAD+ <=> Benzaldehyde + NADH + H+ (R01763, EC 1.1.1.90). Catalysed by aryl-alcohol dehydrogenase: xylB1.
3) Benzaldehyde <=> Benzoate. Benzaldehyde + NAD+ + H2O <=> Benzoate + NADH + H+ (R01419, EC 1.2.1.28). Catalysed by benzaldehyde dehydrogenase (NAD): xylC.

[Further reactions]
  Acetyl-CoA <=> Malonyl-CoA. ATP + Acetyl-CoA + HCO3- <=> ADP + Orthophosphate + Malonyl-CoA (R00742, EC 6.4.1.2). Catalysed by acetyl-CoA/propionyl-CoA/long-chain acyl-CoA carboxylase, biotin carboxylase, biotin carboxyl carrier protein: bccA (BN159_3476), accA1 (BN159_5501).
  3-Hydroxypropionyl-CoA <=> Propenoyl-CoA. 3-Hydroxypropionyl-CoA <=> Propenoyl-CoA + H2O (R03045, EC 4.2.1.17). Catalysed by enoyl-CoA hydratase: BN159_1500, BN159_2949, BN159_4951, echA13, echA19; 3-hydroxyacyl-CoA dehydrogenase / enoyl-CoA hydratase / 3-hydroxybutyryl-CoA epimerase: BN159_1689.
  Propanoyl-CoA <=> (S)-Methylmalonyl-CoA. ATP + Propanoyl-CoA + HCO3- <=> ADP + Orthophosphate + (S)-Methylmalonyl-CoA (R01859, EC 6.4.1.3). Catalysed by propionyl-CoA carboxylase alpha subunit: accA1 (BN159_4948); propionyl-CoA carboxylase beta subunit: pccB1 (BN159_2136), pccB7 (BN159_3471); acetyl-CoA/propionyl-CoA/long-chain acyl-CoA carboxylase, biotin carboxylase, biotin carboxyl carrier protein: bccA, accA1; acyl-CoA carboxylase epsilon subunit: BN159_3472.
